B_vulgatus_HM_720 (behzadk/ParaGEM), a genome-scale metabolic model of an organism or community that the file does not name: subsystems with one or two reactions
The model file names no subsystems; reactions are grouped by the subsystem or pathway that their identifiers have in BiGG, VMH, KEGG or MetaCyc, so a group may be only a fragment of its pathway.

1. 2 succinyl 6 hydroxy 2 4 cyclohexadiene 1 carboxylate synthase, EC 2.2.1.9, 2.5.1.64, 4.1.1.71
   2-Oxoglutarate + H+ + Isochorismate → 2-Succinyl-6-hydroxy-2,4-cyclohexadiene-1-carboxylate + CO2 + Pyruvate  (cytosol)
   Genes: EIY81851_1
Subsystem: Ubiquinone and other terpenoid-quinone biosynthesis

1. Acetyl CoA C acyltransferase  decanoyl CoA, EC 2.3.1.16
   Acetyl-CoA + Decanoyl CoA ⇌ 3-Oxododecanoyl-CoA + Coenzyme A  (cytosol)
2. Acyl CoA dehydrogenase  decanoyl CoA, EC 1.1.1, 1.3.99.3
   Nicotinamide adenine dinucleotide + Decanoyl CoA ⇌ Trans-Dec-2-enoyl-CoA + H+ + Nicotinamide adenine dinucleotide - reduced  (cytosol)
   Genes: EIY74034_1
Subsystem: Lipids

1. Phosphoacetylglucosamine mutase, EC 5.4.2.3
   N-Acetyl-D-glucosamine 6-phosphate ⇌ N-Acetyl-D-glucosamine 1-phosphate  (cytosol)
Subsystem: Aminosugars metabolism

1. Acetyl-CoA synthase (propionate), EC 6.2.1.17
   ATP + Coenzyme A + Propionate (n-C3:0) → AMP + Propanoyl-CoA + Diphosphate  (cytosol)
   Genes: EIY78768_1
2. Propionyl-CoA carboxylase, EC 6.4.1.3
   ATP + Bicarbonate + Propanoyl-CoA → ADP + H+ + (S)-Methylmalonyl-CoA + Phosphate  (cytosol)
   Genes: EIY73589_1 and EIY80527_1
Subsystem: Propanoate metabolism

1. Adenylate kinase (d form)
   DAMP + DATP ⇌ 2 DADP  (cytosol)
   Genes: EIY72799_1
2. Sulfate adenylyltransferase, EC 2.7.7.4
   ATP + H+ + Sulfate → Adenosine 5'-phosphosulfate + Diphosphate  (cytosol)
   Genes: EIY74433_1 and EIY74434_1
Subsystem: Nucleotides

1. 4 amino 5 hydroxymethyl 2 methylpyrimidine synthetase
   5-amino-1-(5-phospho-D-ribosyl)imidazole + H2O → 4-Amino-5-hydroxymethyl-2-methylpyrimidine + Glycolaldehyde + 0.5 O2 + Phosphate  (cytosol)
   Genes: EIY74928_1
Subsystem: Coenzymes and prosthetic groups

1. Phosphoribosylaminoimidazole carboxylase, EC 4.1.1.21
   5-amino-1-(5-phospho-D-ribosyl)imidazole + CO2 ⇌ 5-amino-1-(5-phospho-D-ribosyl)imidazole-4-carboxylate + H+  (cytosol)
   Genes: EIY80203_1
Subsystem: IMP Biosynthesis

1. Aldehyde dehydrogenase (indole-3-acetaldehyde, NAD), EC 1.2.1.3
   H2O + Nicotinamide adenine dinucleotide + Indole 3 acetaldehyde → 2 H+ + Nicotinamide adenine dinucleotide - reduced + Indole 3 acetate  (cytosol)
Subsystem: Tryptophan metabolism

1. Aspartate 4-decarboxylase, EC 4.1.1.12
   L-Aspartate + H+ → L-Alanine + CO2  (cytosol)
   Genes: EIY82024_1
2. Serine-pyruvate aminotransferase, EC 2.6.1.51
   Pyruvate + L-Serine ⇌ L-Alanine + Hydroxypyruvate  (cytosol)
Subsystem: Alanine, aspartate and glutamate metabolism

1. Beta-glucosidase, EC 3.2.1.74
   H2O + Cellobiose → 2 D-Glucose  (cytosol)
   Genes: EIY77631_1
Subsystem: Starch and sucrose metabolism

1. Celluase
   2 H2O + Cellulose (n=6 repeating units) → 3 Cellobiose  (cytosol)
Subsystem: Cellulose Metabolism

1. CHOLINE-SULFATASE-RXN, EC 3.1.6.6
   H2O + Choline sulfate → Choline + H+ + Sulfate  (cytosol)
   Genes: EIY80702_1
Subsystem: Alternate Carbon and Nitrogen source, Amines and Polyamines Metabolism

1. Dihydroneopterin aldolase
   Dihydroneopterin → Glycolaldehyde + 2 Amino 4 hydroxy 6 hydroxymethyl 7 8 dihydropteridine  (cytosol)
   Genes: EIY77758_1
2. PABB, EC 2.6.1.85
   Chorismate + Ammonium → 4-amino-4-deoxychorismate + H2O  (cytosol)
   Genes: EIY82069_1
Subsystem: Folate biosynthesis

1. GTP cyclohydrolase II
   GTP + 3 H2O → Formate + 2 H+ + Diphosphate + 2 5 Diamino 6 hydroxy 4 5 phosphoribosylamino pyrimidine  (cytosol)
   Genes: EIY72918_1 or EIY74477_1
2. Diaminohydroxyphosphoribosylaminopyrimidine deaminase
   H+ + H2O + 2 5 Diamino 6 hydroxy 4 5 phosphoribosylamino pyrimidine → 5-Amino-6-(5'-phosphoribosylamino)uracil + Ammonium  (cytosol)
   Genes: EIY78600_1
Subsystem: Riboflavin metabolism

1. Fumarate reductase / succinate dehydrogenase (irreversible) (periplasmic, membrane potential dissipating)
   Menaquinone 8 [cytosol] + Succinate [cytosol] + 2 H+ [periplasm] → Fumarate [cytosol] + 2 H+ [cytosol] + Menaquinol 8 [cytosol]
   Genes: EIY79571_1 and EIY79572_1 and EIY79573_1
2. Pyruvate,phosphate dikinase., EC 2.7.9.1
   ATP + Phosphate + Pyruvate → AMP + H+ + Phosphoenolpyruvate + Diphosphate  (cytosol)
   Genes: EIY74838_1
Subsystem: Central Metabolism

1. FRDO, EC 1.18.1.2
   Nicotinamide adenine dinucleotide phosphate + Reduced ferredoxin ⇌ H+ + Nicotinamide adenine dinucleotide phosphate - reduced + Oxidized ferredoxin  (cytosol)
   Genes: EIY78502_1 and EIY78503_1
Subsystem: Respiratory chain

1. Glycine-cleavage complex, EC 1.4.4.2
   Glycine + H+ + Lipoylprotein → CO2 + S Aminomethyldihydrolipoylprotein  (cytosol)
Subsystem: Glycine, serine and threonine metabolism

1. Glycine cleavage complex, EC 2.1.2.10
   5,6,7,8-Tetrahydrofolate + S Aminomethyldihydrolipoylprotein → 5,10-Methylenetetrahydrofolate + Ammonium + Dihydrolipolprotein  (cytosol)
   Genes: EIY75683_1 or (EIY75683_1 and EIY80202_1)
Subsystem: One carbon pool by folate

1. Glucan hydrolysis by beta-1,4- and beta-1,3 glucosidase
   3 H2O + Beta-1,3/1,4-glucan (Barley, n=4, Glc beta1->3,4 Glc) → 4 D-Glucose  (cytosol)
   Genes: EIY77631_1 or EIY81869_1
2. Glucan hydrolysis by beta-1,4- and beta-1,3 glucosidase
   5 H2O + Beta-1,3/1,4-glucan (Barley, n=6, Glc beta1->3,4 Glc) → 6 D-Glucose  (cytosol)
   Genes: EIY77631_1 or EIY81869_1
Subsystem: Glucan Metabolism

1. 4-aminobutyrate/glutamate antiport
   4-Aminobutanoate [cytosol] + L-Glutamate [extracellular space] ⇌ L-Glutamate [cytosol] + 4-Aminobutanoate [extracellular space]
   Genes: EIY77084_1
Subsystem: Putative Transporters

1. Glycerate kinase, EC 2.7.1.31
   ATP + (R)-Glycerate → 3-Phospho-D-glycerate + ADP + H+  (cytosol)
   Genes: EIY80480_1
Subsystem: Glyoxylate Metabolism

1. Glycogen hydrolysis by samylases
   1124 H2O + Glycogen (n=1500 repeat units) (glc alpha 1,4/6 glc) → 750 D-Glucose + 375 Maltose  (extracellular space)
   Genes: EIY79942_1
Subsystem: Glycogen Metabolism

1. Glutathione peridoxase, EC 1.11.1.9
   2 Reduced glutathione + Hydrogen peroxide → Oxidized glutathione + 2 H2O  (cytosol)
   Genes: EIY74874_1
Subsystem: Glutathione metabolism

1. Hydroxylamine reductase, EC 1.7.99.1
   2 H+ + Nicotinamide adenine dinucleotide - reduced + Hydroxylamine → H2O + Nicotinamide adenine dinucleotide + Ammonium  (cytosol)
   Genes: EIY83509_1
2. NTRARz
   Nitrate + Reduced thioredoxin → H2O + Nitrite + Oxidized thioredoxin  (cytosol)
   Genes: EIY78615_1
Subsystem: Nitrite metabolism

1. 2-hydroxyhepta-2,4-diene-1,7-dioate isomerase
   2-Hydroxyhepta-2-4-dienedioate ⇌ 2-Oxohept-3-ene-1,7-dioate  (cytosol)
   Genes: EIY72847_1
Subsystem: Tyrosine metabolism

1. Ferredoxin NADH linked hydrogenase
   3 H+ + Nicotinamide adenine dinucleotide - reduced + Ferredoxin (reduced form 4:2) → 2 H2 + Nicotinamide adenine dinucleotide + Ferredoxin (oxidized form 4:2)  (cytosol)
2. Rubredoxin oxidoreductase
   Nicotinamide adenine dinucleotide - reduced + 2 Rubredoxin oxidized → H+ + Nicotinamide adenine dinucleotide + 2 Rubredoxin reduced  (cytosol)
   Genes: EIY80190_1 and EIY81846_1
Subsystem: Energy Metabolism

1. Alpha N arabinofuranosidase
   3 H2O + Alpha L Arabinan → 3 L-Arabinose  (extracellular space)
   Genes: EIY76950_1
Subsystem: Carbohydrates and related molecules

1. Laminaribiase
   H2O + Laminaribiose → 2 D-Glucose  (cytosol)
   Genes: EIY77631_1
2. Laminarinase (extracellular)
   14 H2O + Laminarin (n=30 repeat units, beta -1,3 glc) → 15 Laminaribiose  (extracellular space)
   Genes: EIY81869_1
Subsystem: Laminarine Metabolism

1. Mannose 1 phosphate guanylyltransferase, EC 2.7.7.13
   GTP + H+ + D-Mannose 1-phosphate → GDP-D-mannose + Diphosphate  (cytosol)
   Genes: EIY82652_1
2. L-rhamnose transport via proton symport
   H+ [extracellular space] + L-Rhamnose [extracellular space] → H+ [cytosol] + L-Rhamnose [cytosol]
   Genes: EIY78745_1
Subsystem: Fructose and mannose metabolism

1. 2C-methyl-D-erythritol 2,4 cyclodiphosphate dehydratase
   2-C-methyl-D-erythritol 2,4-cyclodiphosphate + Nicotinamide adenine dinucleotide phosphate - reduced → 1-hydroxy-2-methyl-2-(E)-butenyl 4-diphosphate + H2O + Nicotinamide adenine dinucleotide phosphate  (cytosol)
   Genes: EIY80204_1
Subsystem: Terpenoid backbone biosynthesis

1. Myo Inositol 1 phosphate synthase, EC 5.5.1.4
   D-Glucose 6-phosphate → 1D-myo-Inositol 1-phosphate  (cytosol)
   Genes: EIY82571_1
Subsystem: Inositol phosphate metabolism

1. Nucleoside diphosphate kinase  ATPIDP, EC 2.7.4.6
   ATP + IDP → ADP + ITP  (cytosol)
   Genes: EIY78008_1
Subsystem: Purine metabolism

1. Ammomnium proton dissociation
   H+ + Ammonia ⇌ Ammonium  (cytosol)
   Genes: none (spontaneous)
Subsystem: Other

1. Nucleoside-triphosphatase (ATP), EC 3.6.4.9
   ATP + H2O → ADP + H+ + Phosphate  (cytosol)
   Genes: EIY81506_1 or EIY81559_1 or EIY81905_1
2. ATP maintenance requirement, EC 3.6.1.15, 3.6.1.3, 3.6.1.5
   ATP + H2O → ADP + H+ + Phosphate  (cytosol)
   Genes: none (spontaneous)
Subsystem: Biomass and maintenance functions

1. Nitrite Reductase (hydroxylamine forming)
   5 H+ + Nitrite + 2 Ferredoxin (reduced form 4:2) → H2O + 2 Ferredoxin (oxidized form 4:2) + Hydroxylamine  (cytosol)
Subsystem: Nitrate Reduction Pathway

1. Rhamnosyltransferase (LPS O16 antigen biosynthesis)
   DTDP-L-rhamnose + Undecaprenyl diphospho N-acetyl-glucosamine → DTDP + H+ + Rhamanosyl-N-acetylglucosamyl-undecaprenyl diphosphate  (cytosol)
   Genes: EIY77756_1
Subsystem: Arabinogalactan biosynthesis

1. Phenylacetic acid transport via outer membrane porin
   Phenylacetic acid [extracellular space] ⇌ Phenylacetic acid [periplasm]
   Genes: EIY82179_1
Subsystem: Aromatic Acid Breakdown

1. Polyphosphate kinase
   ATP + Diphosphate → ADP + Inorganic triphosphate  (cytosol)
   Genes: EIY74067_1
2. Polyphosphate kinase
   ATP + Phosphate → ADP + Diphosphate  (cytosol)
   Genes: EIY74067_1
Subsystem: Respiration

1. Pyridoxal oxidase, EC 1.4.3.5
   2 Hydrogen peroxide + Pyridoxamine → 2 H2O + Ammonium + 0.5 O2 + Pyridoxal  (cytosol)
Subsystem: Pyridoxine Metabolism

1. Raffinose hydrolyzing enzyme, EC 3.2.1.26
   H2O + Raffinose → D-Fructose + Melibiose  (cytosol)
   Genes: EIY73631_1
Subsystem: Raffinose Metabolism

1. Raffinose hydrolase, EC 3.2.1.26
   H2O + Raffinose → D-Fructose + Melibiose  (periplasm)
   Genes: EIY73631_1
Subsystem: Alternate Carbon source

1. Ribitol transport in via proton symporter
   H+ [extracellular space] + Ribitol [extracellular space] → H+ [cytosol] + Ribitol [cytosol]
2. Ribitol dehydrogenase, EC 1.1.1.56
   Nicotinamide adenine dinucleotide + Ribitol ⇌ H+ + Nicotinamide adenine dinucleotide - reduced + D-Ribulose  (cytosol)
   Genes: EIY78687_1
Subsystem: Pentose and glucuronate interconversions

1. SHCHCS
   Isochorismate + Succinic semialdehyde → 2-Succinyl-6-hydroxy-2,4-cyclohexadiene-1-carboxylate + Pyruvate  (cytosol)
Subsystem: Cofactor Metabolism

1. Sucrose phosphate synthase, EC 2.4.1.14
   D-Fructose 6-phosphate + UDPglucose → H+ + Sucrose 6-phosphate + UDP  (cytosol)
   Genes: EIY77002_1
Subsystem: Glycogen and sucrose metabolism

1. Serine-glyoxilate aminotransferase, EC 2.6.1.45
   Glyoxylate + L-Serine ⇌ Glycine + Hydroxypyruvate  (cytosol)
Subsystem: Glyoxylate and dicarboxylate metabolism

1. Succinate:fumarate antiporter
   Succinate [cytosol] + Fumarate [extracellular space] ⇌ Fumarate [cytosol] + Succinate [extracellular space]
   Genes: EIY83112_1
Subsystem: FUM transport

1. DTDP-4-dehydrorhamnose reductase, EC 1.1.1.133
   DTDP-L-rhamnose + Nicotinamide adenine dinucleotide phosphate ⇌ DTDP-4-dehydro-6-deoxy-L-mannose + H+ + Nicotinamide adenine dinucleotide phosphate - reduced  (cytosol)
   Genes: EIY77685_1
Subsystem: Lipopolysaccharide biosynthesis

1. Hydrogen peroxide reductase (thioredoxin), EC 1.11.1.16
   Hydrogen peroxide + Reduced thioredoxin → 2 H2O + Oxidized thioredoxin  (cytosol)
   Genes: (EIY78615_1 and EIY81922_1) or (EIY80014_1 and EIY81909_1) or (EIY81539_1 and EIY81909_1)
Subsystem: Cofactor and Prosthetic Group Metabolism

1. Succinyl-coA reductase (NADPH), EC 1.2.1.76
   H+ + Nicotinamide adenine dinucleotide phosphate - reduced + Succinyl-CoA ⇌ Coenzyme A + Nicotinamide adenine dinucleotide phosphate + Succinic semialdehyde  (cytosol)
Subsystem: Oxidoreduction of electron transfer metabolites